Thiamine metabolism in Isoalcanivorax pacificus W11-5
Subsystem of KBase model GCF_000299335.2, a genome-scale metabolic model of Isoalcanivorax pacificus W11-5. It holds 5 reactions and 4 genes.
The model file names no subsystems; reactions are grouped by the subsystem or pathway that their identifiers have in BiGG, VMH, KEGG or MetaCyc, so a group may be only a fragment of its pathway.

1. ATP:4-amino-5-hydroxymethyl-2-methylpyrimidine 5-phosphotransferase, EC 2.7.1.49
   ATP + Toxopyrimidine ⇌ ADP + H+ + 4-Amino-5-phosphomethyl-2-methylpyrimidine  (cytosol)
   Genes: S7S_RS02610

2. ATP:4-amino-2-methyl-5-phosphomethylpyrimidine phosphotransferase, EC 2.7.4.7
   ATP + H+ + 4-Amino-5-phosphomethyl-2-methylpyrimidine ⇌ ADP + 4-Amino-2-methyl-5-diphosphomethylpyrimidine  (cytosol)
   Genes: S7S_RS02610

3. 2-methyl-4-amino-5-hydroxymethylpyrimidine-diphosphate:4-methyl-5-(2-phosphoethyl)-thiazole 2-methyl-4-aminopyridine-5-methenyltransferase, EC 2.5.1.3
   4-Methyl-5--2-phosphoethyl-thiazole + 4-Amino-2-methyl-5-diphosphomethylpyrimidine ⇌ PPi + Thiamine phosphate  (cytosol)
   Genes: S7S_RS02605

4. ATP:thiamin-phosphate phosphotransferase, EC 2.7.4.16
   ATP + H+ + Thiamine phosphate ⇌ ADP + TPP  (cytosol)
   Genes: S7S_RS15625

5. 1-Deoxy-D-xylulose-5-phosphate pyruvate-lyase (carboxylating), EC 2.2.1.7
   Pyruvate + H+ + Glyceraldehyde3-phosphate → CO2 + 1-deoxy-D-xylulose5-phosphate  (cytosol)
   Genes: S7S_RS15590